One subsystem of Generated by homology with MetaCyc database (JunGeng/Microbiota-D3), a genome-scale metabolic model of an organism or community that the file does not name: 3 reactions and 3 genes.

1. (2-amino-4-hydroxy-7,8-dihydropteridin-6-yl)methyl-diphosphate:4-aminobenzoate 2-amino-4-hydroxydihydropteridine-6-methenyltransferase;dihydropteroate synthase, EC 2.5.1.15
   (7,8-dihydropterin-6-yl)methyl diphosphate + 4-aminobenzoate → 7,8-dihydropteroate + diphosphate  (system)
   Genes: WP_076632430.1

2. dihydrofolate synthetase;folylpolyglutamate synthase, EC 6.3.2.12
   7,8-dihydropteroate + ATP + L-glutamate → ADP + 7,8-dihydrofolate monoglutamate + H+ + phosphate  (system)
   Genes: WP_076632431.1

3. dihydrofolate reductase, EC 1.5.1.3
   DIHYDROFOLATE-GLU-N + NADPH + H+ → NADP+ + H4PteGlun  (system)
   Genes: WP_056947598.1

Genes: WP_076632430.1, WP_076632431.1, WP_056947598.1

Subsystem: tetrahydrofolate biosynthesis